# Microbial metabolism in diverse environments - Paenibacillus tianjinensis (part 2 of 2)
KEGG pathway ptj01120
Organism: Paenibacillus tianjinensis (Prokaryotes > Bacteria > Bacilli > Paenibacillus)
Genes are placed on KEGG's reference pathway by orthology. The organism may not use every step.

[Further reactions]
  2-Oxoglutarate <=> Succinyl-CoA. 2-Oxoglutarate + CoA + NAD+ <=> Succinyl-CoA + CO2 + NADH + H+ (R08549, EC 1.2.1.105). Catalysed by dihydrolipoyl dehydrogenase: lpdA.
  L-Glutamyl-tRNA(Glu) <=> (S)-4-Amino-5-oxopentanoate. L-Glutamyl-tRNA(Glu) + NADPH + H+ <=> (S)-4-Amino-5-oxopentanoate + tRNA(Glu) + NADP+ (R04109, EC 1.2.1.70). Catalysed by glutamyl-tRNA reductase: JRJ22_23195.
  (S)-4-Amino-5-oxopentanoate <=> 5-Aminolevulinate. 5-Aminolevulinate <=> (S)-4-Amino-5-oxopentanoate (R02272, EC 5.4.3.8). Catalysed by glutamate-1-semialdehyde 2,1-aminomutase: JRJ22_02425, hemL (JRJ22_23165).
  5-Aminolevulinate <=> Porphobilinogen. 2 5-Aminolevulinate <=> Porphobilinogen + 2 H2O (R00036, EC 4.2.1.24). Catalysed by porphobilinogen synthase: hemB (JRJ22_23170).
  Porphobilinogen <=> Hydroxymethylbilane. 4 Porphobilinogen + H2O <=> Hydroxymethylbilane + 4 Ammonia (R00084, EC 2.5.1.61). Catalysed by hydroxymethylbilane synthase: hemC (JRJ22_23180).
  Hydroxymethylbilane <=> Uroporphyrinogen III. Hydroxymethylbilane <=> Uroporphyrinogen III + H2O (R03165, EC 4.2.1.75). Catalysed by uroporphyrinogen-III synthase: JRJ22_27400; uroporphyrinogen III methyltransferase / synthase: cobA (JRJ22_23175).
  Uroporphyrinogen III <=> Precorrin 2. 2 S-Adenosyl-L-methionine + Uroporphyrinogen III <=> 2 S-Adenosyl-L-homocysteine + Precorrin 2 (R03194, EC 2.1.1.107). Catalysed by uroporphyrin-III C-methyltransferase: cobA (JRJ22_12665); uroporphyrinogen III methyltransferase / synthase: cobA.
  3-Phospho-D-glycerate <=> 3-Phosphonooxypyruvate. 3-Phospho-D-glycerate + NAD+ <=> 3-Phosphonooxypyruvate + NADH + H+ (R01513, EC 1.1.1.95). Catalysed by D-3-phosphoglycerate dehydrogenase / 2-oxoglutarate reductase: JRJ22_18305.
  Glycerone phosphate <=> Methylglyoxal. Glycerone phosphate <=> Methylglyoxal + Orthophosphate (R01016, EC 4.2.3.3). Catalysed by methylglyoxal synthase: mgsA (JRJ22_17985).
  D-Fructose 6-phosphate <=> D-Erythrose 4-phosphate. D-Fructose 6-phosphate + Orthophosphate <=> Acetyl phosphate + D-Erythrose 4-phosphate + H2O (R00761, EC 4.1.2.22). Catalysed by xylulose-5-phosphate/fructose-6-phosphate phosphoketolase: JRJ22_07280.
  D-Ribose 5-phosphate <=> 5-Phospho-alpha-D-ribose 1-diphosphate. ATP + D-Ribose 5-phosphate <=> AMP + 5-Phospho-alpha-D-ribose 1-diphosphate (R01049, EC 2.7.6.1). Catalysed by ribose-phosphate pyrophosphokinase: JRJ22_00195, JRJ22_00825.
  L-Serine <=> O-Acetyl-L-serine. L-Serine + Acetyl-CoA <=> O-Acetyl-L-serine + CoA (R00586, EC 2.3.1.30). Catalysed by serine O-acetyltransferase: cysE (JRJ22_26340).
  Hydrogen sulfide + O-Acetyl-L-serine <=> Acetate + L-Cysteine. O-Acetyl-L-serine + Hydrogen sulfide <=> L-Cysteine + Acetate (R00897, EC 2.5.1.47). Catalysed by cysteine synthase: cysK (JRJ22_00335), cysK (JRJ22_10400).
  L-Serine <=> 5,10-Methylenetetrahydromethanopterin. L-Serine + 5,6,7,8-Tetrahydromethanopterin <=> 5,10-Methylenetetrahydromethanopterin + Glycine + H2O (R09099, EC 2.1.2.1). Catalysed by glycine hydroxymethyltransferase: JRJ22_27145.
  2-Phospho-D-glycerate <=> 3-Phospho-D-glycerate (R01518, EC 5.4.2.11, 5.4.2.12). Catalysed by 2,3-bisphosphoglycerate-dependent phosphoglycerate mutase: JRJ22_04875, JRJ22_14635, gpmA (JRJ22_24055); 2,3-bisphosphoglycerate-independent phosphoglycerate mutase: JRJ22_00925; 2,3-bisphosphoglycerate-dependent phosphoglycerate mutase: JRJ22_04595.
  alpha-D-Glucose 6-phosphate <=> beta-D-Fructose 6-phosphate (R02740, EC 5.3.1.9). Catalysed by glucose-6-phosphate isomerase: JRJ22_05190.
  4-Hydroxybenzoate <=> Phenol. 4-Hydroxybenzoate <=> Phenol + CO2 (R01238, EC 4.1.1.61). Catalysed by flavin prenyltransferase: JRJ22_18150, JRJ22_24760, JRJ22_24990.
  Formate <=> CO2. Formate + NAD+ <=> H+ + CO2 + NADH (R00519, EC 1.17.1.9). Catalysed by formate dehydrogenase subunit gamma: JRJ22_13805.
  2,3-Dihydroxytoluene <=> 2-Hydroxy-6-keto-2,4-heptadienoate. 2,3-Dihydroxytoluene + Oxygen <=> 2-Hydroxy-6-keto-2,4-heptadienoate (R04089, EC 1.13.11.2). Catalysed by catechol 2,3-dioxygenase: JRJ22_10550.
  S-(Hydroxymethyl)glutathione <=> S-Formylglutathione. S-(Hydroxymethyl)glutathione + NAD+ <=> S-Formylglutathione + NADH + H+ (R06983, EC 1.1.1.284). Catalysed by S-(hydroxymethyl)glutathione dehydrogenase / alcohol dehydrogenase: JRJ22_14445.
  D-Gluconic acid <=> 6-Phospho-D-gluconate. ATP + D-Gluconic acid <=> ADP + 6-Phospho-D-gluconate (R01737, EC 2.7.1.12). Catalysed by gluconokinase: gntK (JRJ22_00760).
  2-Dehydro-3-deoxy-D-gluconate <=> (4S)-4,6-Dihydroxy-2,5-dioxohexanoate. 2-Dehydro-3-deoxy-D-gluconate + NAD+ <=> (4S)-4,6-Dihydroxy-2,5-dioxohexanoate + NADH + H+ (R01542, EC 1.1.1.127). Catalysed by 2-dehydro-3-deoxy-D-gluconate 5-dehydrogenase: kduD (JRJ22_16000).
  L-Aspartate 4-semialdehyde <=> (2S,4S)-4-Hydroxy-2,3,4,5-tetrahydrodipicolinate. L-Aspartate 4-semialdehyde + Pyruvate <=> (2S,4S)-4-Hydroxy-2,3,4,5-tetrahydrodipicolinate + H2O (R10147, EC 4.3.3.7). Catalysed by 4-hydroxy-tetrahydrodipicolinate synthase: dapA (JRJ22_16295), dapA (JRJ22_16415).
  5-Hydroxyisourate <=> 5-Hydroxy-2-oxo-4-ureido-2,5-dihydro-1H-imidazole-5-carboxylate. 5-Hydroxyisourate + H2O <=> 5-Hydroxy-2-oxo-4-ureido-2,5-dihydro-1H-imidazole-5-carboxylate (R06601, EC 3.5.2.17). Catalysed by 5-hydroxyisourate hydrolase: uraH (JRJ22_05895).
  (S)-Allantoin <=> Allantoate. (S)-Allantoin + H2O <=> Allantoate (R02425, EC 3.5.2.5). Catalysed by allantoinase: JRJ22_05900, allB (JRJ22_25080).
  Ammonia <=> L-Glutamine. ATP + L-Glutamate + Ammonia <=> ADP + Orthophosphate + L-Glutamine (R00253, EC 6.3.1.2). Catalysed by glutamine synthetase: glnA (JRJ22_07990), glnA (JRJ22_15520).
  Allantoate <=> (S)-Ureidoglycine. Allantoate + H2O <=> (S)-Ureidoglycine + Ammonia + CO2 (R02423, EC 3.5.3.9). Catalysed by allantoate deiminase: allC (JRJ22_05905).
  Urate <=> 5-Hydroxyisourate. Urate + NADH + H+ + Oxygen <=> 5-Hydroxyisourate + NAD+ + H2O (R09514, EC 1.14.13.113). Catalysed by FAD-dependent urate hydroxylase: JRJ22_09220.
  Acrylic acid <=> Acrylamide. Acrylic acid + Ammonia <=> Acrylamide + H2O (R05551, EC 3.5.1.4). Catalysed by amidase: JRJ22_03585, JRJ22_05855, JRJ22_11630.
  3'-Phosphoadenylyl sulfate <=> Adenylyl sulfate. 3'-Phosphoadenylyl sulfate + H2O <=> Adenylyl sulfate + Orthophosphate (R00508, EC 3.1.3.7). Catalysed by bifunctional oligoribonuclease and PAP phosphatase NrnA: JRJ22_16475.
  O-Succinyl-L-homoserine + Hydrogen sulfide <=> L-Homocysteine + Succinate (R01288, EC 2.5.1.48). Catalysed by cystathionine gamma-synthase: JRJ22_07905.
  Nitrogen <=> Ammonia. 16 ATP + Nitrogen + 8 Reduced ferredoxin + 8 H+ + 16 H2O <=> 16 Orthophosphate + 16 ADP + 8 Oxidized ferredoxin + 2 Ammonia + Hydrogen (R05185, EC 1.18.6.1). Catalysed by nitrogenase molybdenum-iron protein alpha chain: nifD; nitrogenase iron protein NifH: nifH; nitrogenase molybdenum-iron protein beta chain: nifK.
  Thiosulfate <=> Sulfite. Thiosulfate + Cyanide ion <=> Sulfite + Thiocyanate (R01931, EC 2.8.1.1). Catalysed by thiosulfate/3-mercaptopyruvate sulfurtransferase: JRJ22_11865.
  D-Glucose 1-phosphate <=> UDP-glucose. UTP + D-Glucose 1-phosphate <=> Diphosphate + UDP-glucose (R00289, EC 2.7.7.9). Catalysed by UTP--glucose-1-phosphate uridylyltransferase: galU (JRJ22_04010), galU (JRJ22_26595).
  UDP-glucose <=> UDP-glucuronate. UDP-glucose + H2O + 2 NAD+ <=> UDP-glucuronate + 2 NADH + 2 H+ (R00286, EC 1.1.1.22). Catalysed by UDPglucose 6-dehydrogenase: JRJ22_04065.
  Ethanol <=> Acetaldehyde. Ethanol + NADP+ <=> Acetaldehyde + NADPH + H+ (R00746, EC 1.1.1.2). Catalysed by alcohol dehydrogenase (NADP+): JRJ22_06430.
  Ethanol <=> Acetaldehyde. Ethanol + NAD+ <=> Acetaldehyde + NADH + H+ (R00754, EC 1.1.1.1). Catalysed by S-(hydroxymethyl)glutathione dehydrogenase / alcohol dehydrogenase: JRJ22_14445; acetaldehyde dehydrogenase / alcohol dehydrogenase: adhE.
  D-Fructose 1-phosphate <=> Glycerone phosphate. D-Fructose 1-phosphate <=> Glycerone phosphate + D-Glyceraldehyde (R02568, EC 4.1.2.13). Catalysed by fructose-bisphosphate aldolase, class I: JRJ22_09100; fructose-bisphosphate aldolase, class II: fba; fructose-bisphosphate aldolase / 2-amino-3,7-dideoxy-D-threo-hept-6-ulosonate synthase: JRJ22_24810.
  alpha-D-Glucose <=> beta-D-Glucose (R01602, EC 5.1.3.3). Catalysed by aldose 1-epimerase: JRJ22_11180, JRJ22_24405.
  beta-D-Glucose <=> D-Glucono-1,5-lactone. beta-D-Glucose + NAD+ <=> D-Glucono-1,5-lactone + NADH + H+ (R01520, EC 1.1.1.47). Catalysed by glucose 1-dehydrogenase: JRJ22_08745.
  beta-D-Glucose <=> D-Glucono-1,5-lactone. beta-D-Glucose + NADP+ <=> D-Glucono-1,5-lactone + NADPH + H+ (R01521, EC 1.1.1.47). Catalysed by glucose 1-dehydrogenase: JRJ22_08745.
  beta-D-Glucose <=> beta-D-Glucose 6-phosphate. ATP + beta-D-Glucose <=> ADP + beta-D-Glucose 6-phosphate (R01600, EC 2.7.1.2). Catalysed by glucokinase: JRJ22_00855, JRJ22_06230, JRJ22_12195.
  alpha-D-Glucose <=> alpha-D-Glucose 6-phosphate. ATP + alpha-D-Glucose <=> ADP + alpha-D-Glucose 6-phosphate (R01786, EC 2.7.1.2). Catalysed by glucokinase: JRJ22_00855, JRJ22_06230, JRJ22_12195.
  D-Glucose 1-phosphate <=> alpha-D-Glucose 6-phosphate (R00959, EC 5.4.2.2). Catalysed by phosphoglucomutase: JRJ22_27030.
  Butanal <=> Butanoyl-CoA. Butanal + CoA + NAD+ <=> Butanoyl-CoA + NADH + H+ (R01172, EC 1.2.1.10). Catalysed by acetaldehyde dehydrogenase / alcohol dehydrogenase: adhE.
  Butanoyl-CoA <=> Crotonoyl-CoA. Butanoyl-CoA + NAD+ <=> Crotonoyl-CoA + NADH + H+ (R01171, EC 1.3.1.44). Catalysed by enoyl-[acyl-carrier protein] reductase / trans-2-enoyl-CoA reductase (NAD+): JRJ22_22825.
  myo-Inositol <=> 2,4,6/3,5-Pentahydroxycyclohexanone. myo-Inositol + NAD+ <=> 2,4,6/3,5-Pentahydroxycyclohexanone + NADH + H+ (R01183, EC 1.1.1.18). Catalysed by myo-inositol 2-dehydrogenase / D-chiro-inositol 1-dehydrogenase: iolG (JRJ22_01295).
  2,4,6/3,5-Pentahydroxycyclohexanone <=> 3D-3,5/4-Trihydroxycyclohexane-1,2-dione. 2,4,6/3,5-Pentahydroxycyclohexanone <=> 3D-3,5/4-Trihydroxycyclohexane-1,2-dione + H2O (R02782, EC 4.2.1.44). Catalysed by inosose dehydratase: iolE (JRJ22_01330).
  3D-3,5/4-Trihydroxycyclohexane-1,2-dione <=> 5-Deoxy-D-glucuronate. 3D-3,5/4-Trihydroxycyclohexane-1,2-dione + H2O <=> 5-Deoxy-D-glucuronate (R08603, EC 3.7.1.22). Catalysed by 3D-(3,5/4)-trihydroxycyclohexane-1,2-dione acylhydrolase (decyclizing): iolD (JRJ22_01325).
  5-Deoxy-D-glucuronate <=> 2-Deoxy-5-keto-D-gluconic acid (R08503, EC 5.3.1.30). Catalysed by 5-deoxy-glucuronate isomerase: iolB (JRJ22_01300).
  2-Deoxy-5-keto-D-gluconic acid <=> 2-Deoxy-5-keto-D-gluconic acid 6-phosphate. 2-Deoxy-5-keto-D-gluconic acid + ATP <=> 2-Deoxy-5-keto-D-gluconic acid 6-phosphate + ADP (R05661, EC 2.7.1.92). Catalysed by 5-dehydro-2-deoxygluconokinase: iolC (JRJ22_01315).
  D-Glucuronate <=> D-Fructuronate (R01482, EC 5.3.1.12). Catalysed by glucuronate isomerase: uxaC.
  L-Homoserine <=> O-Phospho-L-homoserine. ATP + L-Homoserine <=> ADP + O-Phospho-L-homoserine (R01771, EC 2.7.1.39). Catalysed by homoserine kinase: JRJ22_23005.
  O-Phospho-L-homoserine <=> L-Threonine. O-Phospho-L-homoserine + H2O <=> L-Threonine + Orthophosphate (R01466, EC 4.2.3.1). Catalysed by threonine synthase: JRJ22_03465.
  L-Homoserine <=> L-Aspartate 4-semialdehyde. L-Homoserine + NAD+ <=> L-Aspartate 4-semialdehyde + NADH + H+ (R01773, EC 1.1.1.3). Catalysed by homoserine dehydrogenase: JRJ22_23010.
  L-Homoserine <=> L-Aspartate 4-semialdehyde. L-Homoserine + NADP+ <=> L-Aspartate 4-semialdehyde + NADPH + H+ (R01775, EC 1.1.1.3). Catalysed by homoserine dehydrogenase: JRJ22_23010.
  L-Homoserine <=> O-Succinyl-L-homoserine. Succinyl-CoA + L-Homoserine <=> CoA + O-Succinyl-L-homoserine (R01777, EC 2.3.1.46). Catalysed by homoserine O-succinyltransferase/O-acetyltransferase: metA (JRJ22_07900).
  Pectate <=> 4-(4-Deoxy-alpha-D-gluc-4-enuronosyl)-D-galacturonate. Pectate <=> 4-(4-Deoxy-alpha-D-gluc-4-enuronosyl)-D-galacturonate + Pectate (R02361, EC 4.2.2.2). Catalysed by pectate lyase: JRJ22_01155.
  L-Rhamnose <=> L-Rhamnulose (R02437, EC 5.3.1.14). Catalysed by L-rhamnose isomerase: rhaA (JRJ22_15845).
  L-Rhamnulose <=> L-Rhamnulose 1-phosphate. ATP + L-Rhamnulose <=> ADP + L-Rhamnulose 1-phosphate (R03014, EC 2.7.1.5). Catalysed by rhamnulokinase: rhaB (JRJ22_15850), JRJ22_22920.
  L-Rhamnulose 1-phosphate <=> (S)-Lactaldehyde + Glycerone phosphate. L-Rhamnulose 1-phosphate <=> Glycerone phosphate + (S)-Lactaldehyde (R02263, EC 4.1.2.19). Catalysed by rhamnulose-1-phosphate aldolase: rhaD (JRJ22_15840).
  (S)-Lactaldehyde <=> (S)-Lactate. (S)-Lactaldehyde + NAD+ + H2O <=> (S)-Lactate + NADH + H+ (R01446, EC 1.2.1.22). Catalysed by lactaldehyde dehydrogenase / glycolaldehyde dehydrogenase: aldA.
  (S)-Lactate <=> Pyruvate. (S)-Lactate + NAD+ <=> Pyruvate + NADH + H+ (R00703, EC 1.1.1.27). Catalysed by L-lactate dehydrogenase: JRJ22_14590.
  D-Mannonate <=> D-Fructuronate. D-Mannonate + NAD+ <=> D-Fructuronate + NADH + H+ (R02454, EC 1.1.1.57). Catalysed by fructuronate reductase: JRJ22_21105.
  N-Succinyl-LL-2,6-diaminoheptanedioate <=> LL-2,6-Diaminoheptanedioate. N-Succinyl-LL-2,6-diaminoheptanedioate + H2O <=> Succinate + LL-2,6-Diaminoheptanedioate (R02734, EC 3.5.1.18). Catalysed by succinyl-diaminopimelate desuccinylase: JRJ22_09385.
  LL-2,6-Diaminoheptanedioate <=> meso-2,6-Diaminoheptanedioate (R02735, EC 5.1.1.7). Catalysed by diaminopimelate epimerase: JRJ22_10990.
  meso-2,6-Diaminoheptanedioate <=> L-Lysine. meso-2,6-Diaminoheptanedioate <=> L-Lysine + CO2 (R00451, EC 4.1.1.20). Catalysed by diaminopimelate decarboxylase: lysA (JRJ22_18765).
  L-Fucose <=> L-Fuculose (R03163, EC 5.3.1.25, 5.3.1.3). Catalysed by L-fucose/D-arabinose isomerase: JRJ22_22925.
  L-Fuculose 1-phosphate <=> (S)-Lactaldehyde + Glycerone phosphate. L-Fuculose 1-phosphate <=> Glycerone phosphate + (S)-Lactaldehyde (R02262, EC 4.1.2.17). Catalysed by L-fuculose-phosphate aldolase: JRJ22_22915.
  D-Fructose <=> D-Fructose 1-phosphate. Protein N(pi)-phospho-L-histidine + D-Fructose <=> Protein histidine + D-Fructose 1-phosphate (R03232, EC 2.7.1.202). Catalysed by fructose PTS system EIIBC or EIIC component: JRJ22_20785.
  2-Carboxy-2,5-dihydro-5-oxofuran-2-acetate <=> 2-Oxo-2,3-dihydrofuran-5-acetate. 2-Carboxy-2,5-dihydro-5-oxofuran-2-acetate <=> 2-Oxo-2,3-dihydrofuran-5-acetate + CO2 (R03470, EC 4.1.1.44). Catalysed by 4-carboxymuconolactone decarboxylase: JRJ22_03350, JRJ22_18330.
  O-Phospho-L-serine <=> 3-Phosphonooxypyruvate. O-Phospho-L-serine + 2-Oxoglutarate <=> 3-Phosphonooxypyruvate + L-Glutamate (R04173, EC 2.6.1.52). Catalysed by phosphoserine aminotransferase: serC (JRJ22_08010).
  2,3,4,5-Tetrahydrodipicolinate <=> (2S,4S)-4-Hydroxy-2,3,4,5-tetrahydrodipicolinate. 2,3,4,5-Tetrahydrodipicolinate + NAD+ + H2O <=> (2S,4S)-4-Hydroxy-2,3,4,5-tetrahydrodipicolinate + NADH + H+ (R04198, EC 1.17.1.8). Catalysed by 4-hydroxy-tetrahydrodipicolinate reductase: JRJ22_17990.
  2,3,4,5-Tetrahydrodipicolinate <=> (2S,4S)-4-Hydroxy-2,3,4,5-tetrahydrodipicolinate. 2,3,4,5-Tetrahydrodipicolinate + NADP+ + H2O <=> (2S,4S)-4-Hydroxy-2,3,4,5-tetrahydrodipicolinate + NADPH + H+ (R04199, EC 1.17.1.8). Catalysed by 4-hydroxy-tetrahydrodipicolinate reductase: JRJ22_17990.
  N-Succinyl-LL-2,6-diaminoheptanedioate <=> N-Succinyl-2-L-amino-6-oxoheptanedioate. N-Succinyl-LL-2,6-diaminoheptanedioate + 2-Oxoglutarate <=> N-Succinyl-2-L-amino-6-oxoheptanedioate + L-Glutamate (R04475, EC 2.6.1.17). Catalysed by acetylornithine/N-succinyldiaminopimelate aminotransferase: JRJ22_26825.
  3-Sulfocatechol <=> 2-Hydroxymuconate. 3-Sulfocatechol + Oxygen + H2O <=> 2-Hydroxymuconate + Sulfite (R07795, EC 1.13.11.2). Catalysed by catechol 2,3-dioxygenase: JRJ22_10550.
  Chloroacetaldehyde <=> Chloroacetic acid. Chloroacetaldehyde + NAD+ + H2O <=> Chloroacetic acid + NADH + H+ (R05286, EC 1.2.1.3). Catalysed by aldehyde dehydrogenase (NAD+): JRJ22_27810.
  Chloroacetic acid <=> Glycolate. Chloroacetic acid + H2O <=> Glycolate + Hydrochloric acid (R05287, EC 3.8.1.2). Catalysed by 2-haloacid dehalogenase: JRJ22_03860.
  trans-3-Chloro-2-propene-1-ol <=> trans-3-Chloroallyl aldehyde. trans-3-Chloro-2-propene-1-ol + NAD+ <=> trans-3-Chloroallyl aldehyde + NADH + H+ (R05233, EC 1.1.1.1). Catalysed by S-(hydroxymethyl)glutathione dehydrogenase / alcohol dehydrogenase: JRJ22_14445; acetaldehyde dehydrogenase / alcohol dehydrogenase: adhE.
  trans-3-Chloroallyl aldehyde <=> trans-3-Chloroacrylic acid. trans-3-Chloroallyl aldehyde + H2O <=> trans-3-Chloroacrylic acid + 2 H+ (R05237, EC 1.2.1.3). Catalysed by aldehyde dehydrogenase (NAD+): JRJ22_27810.
  cis-3-Chloro-2-propene-1-ol <=> cis-3-Chloroallyl aldehyde. cis-3-Chloro-2-propene-1-ol + NAD+ <=> cis-3-Chloroallyl aldehyde + NADH + H+ (R05234, EC 1.1.1.1). Catalysed by S-(hydroxymethyl)glutathione dehydrogenase / alcohol dehydrogenase: JRJ22_14445; acetaldehyde dehydrogenase / alcohol dehydrogenase: adhE.
  cis-3-Chloroallyl aldehyde <=> cis-3-Chloroacrylic acid. cis-3-Chloroallyl aldehyde + H2O <=> cis-3-Chloroacrylic acid + 2 H+ (R05238, EC 1.2.1.3). Catalysed by aldehyde dehydrogenase (NAD+): JRJ22_27810.
  3-Vinylcatechol <=> 2-Hydroxy-6-oxoocta-2,4,7-trienoate. 3-Vinylcatechol + Oxygen <=> 2-Hydroxy-6-oxoocta-2,4,7-trienoate (R05404, EC 1.13.11.2). Catalysed by catechol 2,3-dioxygenase: JRJ22_10550.
  4-Chlorocatechol <=> 5-Chloro-2-hydroxymuconic semialdehyde. 4-Chlorocatechol + Oxygen <=> 5-Chloro-2-hydroxymuconic semialdehyde (R05406, EC 1.13.11.2). Catalysed by catechol 2,3-dioxygenase: JRJ22_10550.
  Cyanuric acid <=> 1-Carboxybiuret. Cyanuric acid + H2O <=> 1-Carboxybiuret (R12332, EC 3.5.2.15). Catalysed by cyanuric acid amidohydrolase: JRJ22_07220.
  Urea-1-carboxylate <=> CO2. Urea-1-carboxylate + H2O <=> 2 CO2 + 2 Ammonia (R00005, EC 3.5.1.54). Catalysed by allophanate hydrolase: atzF (JRJ22_07235).
  Biuret <=> Urea-1-carboxylate. Biuret + H2O <=> Urea-1-carboxylate + Ammonia (R05563, EC 3.5.1.84). Catalysed by biuret amidohydrolase: JRJ22_07200.
  D-Mannonate <=> 2-Dehydro-3-deoxy-D-gluconate. D-Mannonate <=> 2-Dehydro-3-deoxy-D-gluconate + H2O (R05606, EC 4.2.1.8). Catalysed by mannonate dehydratase: uxuA (JRJ22_21110).
  1-Hydroxymethylnaphthalene <=> 1-Naphthaldehyde. 1-Hydroxymethylnaphthalene + NAD+ <=> 1-Naphthaldehyde + NADH + H+ (R06917, EC 1.1.1.1). Catalysed by S-(hydroxymethyl)glutathione dehydrogenase / alcohol dehydrogenase: JRJ22_14445; acetaldehyde dehydrogenase / alcohol dehydrogenase: adhE.
  (2-Naphthyl)methanol <=> 2-Naphthaldehyde. (2-Naphthyl)methanol + NAD+ <=> 2-Naphthaldehyde + NADH + H+ (R06927, EC 1.1.1.1). Catalysed by S-(hydroxymethyl)glutathione dehydrogenase / alcohol dehydrogenase: JRJ22_14445; acetaldehyde dehydrogenase / alcohol dehydrogenase: adhE.
  2-Phenylacetamide <=> Phenylacetic acid. 2-Phenylacetamide + H2O <=> Phenylacetic acid + Ammonia (R02540, EC 3.5.1.4). Catalysed by amidase: JRJ22_03585, JRJ22_05855, JRJ22_11630.
  Benzamide <=> Benzoate. Benzamide + H2O <=> Benzoate + Ammonia (R05590, EC 3.5.1.4). Catalysed by amidase: JRJ22_03585, JRJ22_05855, JRJ22_11630.
  2,4-Diamino-6-nitrotoluene <=> 2,4-Diamino-6-hydroxylaminotoluene (R08034, EC 1.2.7.1). Catalysed by pyruvate ferredoxin oxidoreductase alpha subunit: JRJ22_12785, JRJ22_15785; pyruvate ferredoxin oxidoreductase gamma subunit: JRJ22_12780, JRJ22_15790.
  L-Fucono-1,5-lactone <=> L-Fuconate. L-Fucono-1,5-lactone + H2O <=> L-Fuconate (R10689, EC 3.1.1.120). Catalysed by L-fucono-1,5-lactonase: JRJ22_06490.
  Gallate <=> 1,2,3-Trihydroxybenzene. Gallate <=> 1,2,3-Trihydroxybenzene + CO2 (R03247, EC 4.1.1.59). Catalysed by gallate decarboxylase subunit C: JRJ22_24775.
  1D-chiro-Inositol <=> 1-Keto-D-chiro-inositol. 1D-chiro-Inositol + NAD+ <=> 1-Keto-D-chiro-inositol + NADH + H+ (R09951, EC 1.1.1.369). Catalysed by myo-inositol 2-dehydrogenase / D-chiro-inositol 1-dehydrogenase: iolG.
  scyllo-Inositol <=> 2,4,6/3,5-Pentahydroxycyclohexanone. scyllo-Inositol + NADP+ <=> 2,4,6/3,5-Pentahydroxycyclohexanone + NADPH + H+ (R09954, EC 1.1.1.-). Catalysed by scyllo-inositol 2-dehydrogenase (NADP+): JRJ22_03470, JRJ22_12945.
  Oxamate <=> Ammonia + Oxalate. Oxamate + H2O <=> Oxalate + Ammonia (R11617, EC 3.5.1.126). Catalysed by oxamate amidohydrolase: ggt (JRJ22_05850).

[Other genes on the map]
  kduI (JRJ22_15990): 5-dehydro-4-deoxy-D-glucuronate isomerase [K01815; EC 5.3.1.17]
  fucU (JRJ22_22910): L-fucose mutarotase [K02431; EC 5.1.3.29]

[Modules complete in this genome]
  Formaldehyde assimilation, ribulose monophosphate pathway (M00345)
  Pentose phosphate pathway (Pentose phosphate cycle) (M00004)
  Pentose phosphate pathway, oxidative phase, glucose-6P => ribulose-5P (M00006)
  Pentose phosphate pathway, non-oxidative phase, fructose-6P => ribose-5P (M00007)
  Galacturonate degradation, bacteria, galacturonate => pyruvate + glyceraldehyde-3P (M00631)
  Phosphate acetyltransferase-acetate kinase pathway, acetyl-CoA => acetate (M00579)
  Pentose phosphate pathway, archaea, fructose-6P => ribose-5P (M00580)
  CAM (Crassulacean acid metabolism), dark (M00168)
  Nitrogen fixation, nitrogen => ammonia (M00175)
